# Cardiolipin Biosynthesis CL(14:0/18:1(9Z)/20:3(11Z,14Z,17Z)/20:2(11Z,14Z)) (SMP0220975, PW222668)

Organism: Homo sapiens
Category: Metabolite Pathway / Metabolic

## Summary
Cardiolipin (CL) is an important component of the inner mitochondrial membrane where it constitutes about 20% of the total lipid composition. It is essential for the optimal function of numerous enzymes that are involved in mitochondrial energy metabolism (Wikipedia). Cardiolipin biosynthesis occurs mainly in the mitochondria, but there also exists an alternative synthesis route for CDP-diacylglycerol that takes place in the endoplasmic reticulum. This second route may supplement this pathway. All membrane-localized enzymes are coloured dark green in the image. First, dihydroxyacetone phosphate (or glycerone phosphate) from glycolysis is used by the cytosolic enzyme glycerol-3-phosphate dehydrogenase [NAD(+)] to synthesize sn-glycerol 3-phosphate. Second, the mitochondrial outer membrane enzyme glycerol-3-phosphate acyltransferase esterifies an acyl-group to the sn-1 position of sn-glycerol 3-phosphate to form 1-acyl-sn-glycerol 3-phosphate (lysophosphatidic acid or LPA). Third, the enzyme 1-acyl-sn-glycerol-3-phosphate acyltransferase converts LPA into phosphatidic acid (PA or 1,2-diacyl-sn-glycerol 3-phosphate) by esterifying an acyl-group to the sn-2 position of the glycerol backbone. PA is then transferred to the inner mitochondrial membrane to continue cardiolipin synthesis. Fourth, magnesium-dependent phosphatidate cytidylyltransferase catalyzes the conversion of PA into CDP-diacylglycerol. Fifth, CDP-diacylglycerol--glycerol-3-phosphate 3-phosphatidyltransferase synthesizes phosphatidylglycerophosphate (PGP). Sixth, phosphatidylglycerophosphatase and protein-tyrosine phosphatase dephosphorylates PGP to form phosphatidylglycerol (PG). Last, cardiolipin synthase catalyzes the synthesis of cardiolipin by transferring a phosphatidyl group from a second CDP-diacylglycerol to PG. It requires a divalent metal cation cofactor.

## Reactions among these elements
1. Dihydroxyacetone phosphate + NADH => Glycerol 3-phosphate + NAD; catalyst: Glycerol-3-phosphate dehydrogenase [NAD(+)], cytoplasmic (GPD1)
2. CDP-DG(14:0/18:1(9Z)) + Glycerol 3-phosphate => PGP(14:0/18:1(9Z)) + Cytidine monophosphate; catalyst: CDP-diacylglycerol--glycerol-3-phosphate 3-phosphatidyltransferase, mitochondrial
3. Tetradecanoyl-CoA  + Glycerol 3-phosphate => Coenzyme A + LysoPA(14:0/0:0); catalyst: Glycerol-3-phosphate acyltransferase (GPAM), glycerol-3-phosphate acyltransferase
4. LysoPA(14:0/0:0) + Oleoyl-CoA => Coenzyme A + PA(14:0/18:1(9Z)); catalyst: 1-Acyl-sn-glycerol-3-phosphate acyltransferase epsilon

## Proteins
Glycerol-3-phosphate dehydrogenase [NAD(+)], cytoplasmic (GPD1, P21695); 1-Acyl-sn-glycerol-3-phosphate acyltransferase epsilon (AGPAT5, Q9NUQ2); Phosphatidate cytidylyltransferase 2 (CDS2, O95674); CDP-diacylglycerol--glycerol-3-phosphate 3-phosphatidyltransferase, mitochondrial (PGS1, Q32NB8); Phosphatidylglycerophosphatase and protein-tyrosine phosphatase 1 (PTPMT1, Q8WUK0); Cardiolipin synthase (CRLS1, Q9UJA2); Glycerol-3-phosphate acyltransferase

## Genes in the diagram
GPAM

## Metabolites
CDP-DG(14:0/18:1(9Z)); Coenzyme A; Cytidine monophosphate; Cytidine triphosphate; Dihydroxyacetone phosphate; Glycerol 3-phosphate; Hydrogen Ion; LysoPA(14:0/0:0); NAD; NADH; Oleoyl-CoA; PA(14:0/18:1(9Z)); PG(16:0/16:0); PGP(14:0/18:1(9Z)); Phosphate; Pyrophosphate; Tetradecanoyl-CoA ; Water

## References
PMID 16678169, PMID 21173190, PMID 22409430, PMID 18238778, PMID 24549054, PMID 7772607, PMID 14702039, PMID 17974005